. (ModelSEED/MicrobiomeNotebooks): Butanoate metabolism
Organism: Anaerostipes caccae L1-92
7 reactions and 15 genes.
The model file names no subsystems; reactions are grouped by the subsystem or pathway that their identifiers have in BiGG, VMH, KEGG or MetaCyc, so a group may be only a fragment of its pathway.

1. Butanoyl-CoA:acetate CoA-transferase, EC 2.8.3.8
   Acetate + Butyryl-CoA -> Acetyl-CoA + Butyrate  (cytosol)
   Genes: KCEMEB_03385 or KCEMEB_07820 or KCEMEB_15495 or KCEMEB_07820 or KCEMEB_07820

2. rxn02527, EC 1.1.1.-
   NADH + H+ + Butanal -> NAD + n-Butanol  (cytosol)
   Genes: KCEMEB_03420 or KCEMEB_05995 or KCEMEB_07885 or KCEMEB_08365 or KCEMEB_08480 or KCEMEB_10415 or KCEMEB_16950 or KCEMEB_09520

3. 4-Hydroxybutanoate:NAD+ oxidoreductase, EC 1.1.1.61, 1.2.1.16
   NAD + 4-Hydroxybutanoate <-> NADH + H+ + 4-Oxobutanoate  (cytosol)
   Genes: KCEMEB_13470

4. Acetoacetate:CoA ligase (AMP-forming), EC 6.2.1.16
   ATP + CoA + Acetoacetate -> PPi + AMP + H+ + Acetoacetyl-CoA  (cytosol)
   Genes: KCEMEB_01725

5. Vinylacetyl-CoA delta3-delta2-isomerase, EC 5.3.3.3
   3-Butenoyl-CoA <-> Crotonyl-CoA  (cytosol)
   Genes: KCEMEB_12625

6. (R,R)-Butane-2,3-diol:NAD+ oxidoreductase, EC 1.1.1.4
   NAD + BDOH <-> NADH + H+ + (-)-acetoin  (cytosol)
   Genes: KCEMEB_01990

7. RXN-11035, EC 1.1.1.4
   NAD + (R,S)-2,3-butanediol <-> NADH + H+ + (-)-acetoin  (cytosol)
   Genes: KCEMEB_01990